YL31 (AGStecher/OMM12-Resource): octanoyl-[acyl-carrier protein] biosynthesis (mitochondria, yeast)
Organism: Flavonifractor plautii
48 reactions and 4 genes.

reaction | equation | compartment | EC | gene rule | PMID
rxn05329_c0: (3R)-3-Hydroxybutanoyl-[acyl-carrier-protein] hydro-lyase | (R)-3-Hydroxybutanoyl-[acyl-carrier protein] → H2O + But-2-enoyl-[acyl-carrier protein] | cytosol | 4.2.1.59, 4.2.1.58, 4.2.1.60, 4.2.1.61 | - | -
rxn07981_c0: 3-hydroxyacyl-[acyl-carrier-protein] dehydratase (n-C4:0) | (R)-3-Hydroxyacyl-[acyl-carrier protein] ⇌ H2O + But-2-enoyl-[acyl-carrier protein] | cytosol | 4.2.1.59, 4.2.1.58, 4.2.1.60, 4.2.1.61 | - | -
rxn05330_c0: (3R)-3-Hydroxybutanoyl-[acyl-carrier-protein] hydro-lyase | D-3-Hydroxyhexanoyl-[acp] ⇌ H2O + (2E)-Hexenoyl-[acp] | cytosol | 2.3.1.85, 2.3.1.86 | QQR05409_1 or QQR05412_1 | -
rxn05357_c0: Hexanoyl-[acyl-carrier protein]:oxoacyl- and enoyl-reducing and thioester-hydrolysing) | H+ + NADPH + (2E)-Hexenoyl-[acp] → NADP + Hexanoyl-ACP | cytosol | 2.3.1.86, 2.3.1.85 | QQR05409_1 or QQR05411_1 | -
rxn05350_c0: hexanoyl-[acyl-carrier protein]:malonyl-[acyl-carrier-protein] C-acyltransferase (decarboxylating) | H+ + Hexanoyl-ACP + Malonyl-acyl-carrierprotein- → CO2 + 3-oxooctanoyl-acp + ACP | cytosol | 2.3.1.179, 2.3.1.41 | QQR05408_1 or QQR05409_1 or QQR05412_1 | -
rxn05341_c0: (3R)-3-Hydroxyoctanoyl-[acyl-carrier-protein]:NADP+ oxidoreductase | NADP + (R)-3-Hydroxyoctanoyl-[acyl-carrier protein] ⇌ H+ + NADPH + 3-oxooctanoyl-acp | cytosol | 2.3.1.85, 2.3.1.86 | QQR05409_1 or QQR05412_1 | -
rxn05332_c0: (3R)-3-Hydroxypalmitoyl-[acyl-carrier-protein] hydro-lyase | R-3-hydroxypalmitoyl-acyl-carrierprotein- ⇌ H2O + (2E)-Hexadecenoyl-[acp] | cytosol | 2.3.1.85, 2.3.1.86 | QQR05409_1 or QQR05412_1 | -
rxn08393_c0: trans hexadecenoyl-[acp] reductase (NADPH, B-specific) | H+ + NADPH + (2E)-Hexadecenoyl-[acp] ⇌ NADP + Palmitoyl-ACP | cytosol | 1.3.1.10, 1.3.1.104, 1.3.1.39 | QQR05411_1 | -
rxn08001_c0: 3-oxoacyl-[acyl-carrier-protein] synthase (n-C18:0) | H+ + Malonyl-acyl-carrierprotein- + Palmitoyl-ACP → CO2 + ACP + 3-Oxooctadecanoyl-[acyl-carrier protein] | cytosol | 2.3.1.179, 2.3.1.41 | QQR05408_1 | -
rxn07992_c0: 3-oxoacyl-[acyl-carrier-protein] reductase (n-C18:0) | H+ + NADPH + 3-Oxooctadecanoyl-[acyl-carrier protein] ⇌ NADP + R-3-Hydroxyoctadecanoyl-acyl-carrierprotein- | cytosol | 1.1.1.100 | QQR05409_1 | -
rxn07979_c0: 3-hydroxyacyl-[acyl-carrier-protein] dehydratase (n-C18:0) | R-3-Hydroxyoctadecanoyl-acyl-carrierprotein- → H2O + trans-octadec-2-enoyl-[acyl-carrier protein] | cytosol | 4.2.1.59, 4.2.1.58, 4.2.1.60, 4.2.1.61 | - | -
rxn05334_c0: (3R)-3-Hydroxybutanoyl-[acyl-carrier-protein] hydro-lyase | (R)-3-Hydroxyoctanoyl-[acyl-carrier protein] → H2O + (2E)-Octenoyl-[acp] | cytosol | 2.3.1.85, 2.3.1.86 | QQR05409_1 or QQR05412_1 | -
rxn05352_c0: Octanoyl-[acyl-carrier protein]:malonyl-CoA C-acyltransferase(decarboxylating, oxoacyl- and enoyl-reducing and thioester-hydrolysing) | H+ + NADPH + (2E)-Octenoyl-[acp] → NADP + Octanoyl-ACP | cytosol | 2.3.1.86, 2.3.1.85 | QQR05409_1 or QQR05411_1 | -
rxn05343_c0: Octanoyl-[acyl-carrier protein]:malonyl-[acyl-carrier-protein] C-acyltransferase (decarboxylating) | H+ + Octanoyl-ACP + Malonyl-acyl-carrierprotein- → CO2 + 3-oxodecanoyl-acp + ACP | cytosol | 2.3.1.179, 2.3.1.41 | QQR05408_1 or QQR05409_1 or QQR05412_1 | -
rxn05338_c0: (3R)-3-Hydroxydecanoyl-[acyl-carrier-protein]:NADP+ oxidoreductase | H+ + NADPH + 3-oxodecanoyl-acp → NADP + (R)-3-Hydroxydecanoyl-[acyl-carrier protein] | cytosol | 2.3.1.85, 2.3.1.86 | QQR05409_1 or QQR05412_1 | -
rxn05333_c0: (3R)-3-Hydroxybutanoyl-[acyl-carrier-protein] hydro-lyase | (R)-3-Hydroxydecanoyl-[acyl-carrier protein] ⇌ H2O + (2E)-Decenoyl-[acp] | cytosol | 2.3.1.85, 2.3.1.86 | QQR05409_1 or QQR05412_1 | -
rxn05335_c0: (3R)-3-Hydroxypalmitoyl-[acyl-carrier-protein] hydro-lyase | HMA ⇌ H2O + (2E)-Tetradecenoyl-[acp] | cytosol | 2.3.1.85, 2.3.1.86 | QQR05409_1 or QQR05412_1 | -
rxn05336_c0: (3R)-3-Hydroxypalmitoyl-[acyl-carrier-protein]:NADP+ oxidoreductase | NADP + R-3-hydroxypalmitoyl-acyl-carrierprotein- ⇌ H+ + NADPH + 3-oxohexadecanoyl-acp | cytosol | 2.3.1.85, 2.3.1.86 | QQR05409_1 or QQR05412_1 | -
rxn05337_c0: (3R)-3-Hydroxyhexanoyl-[acyl-carrier-protein]:NADP+ oxidoreductase | NADP + D-3-Hydroxyhexanoyl-[acp] ⇌ H+ + NADPH + 3-Oxohexanoyl-[acp] | cytosol | 2.3.1.85, 2.3.1.86 | QQR05409_1 or QQR05412_1 | -
rxn05339_c0: (3R)-3-Hydroxybutanoyl-[acyl-carrier protein]:NADP+ oxidoreductase | NADP + (R)-3-Hydroxybutanoyl-[acyl-carrier protein] ⇌ H+ + NADPH + Acetoacetyl-ACP | cytosol | 2.3.1.85, 2.3.1.86 | QQR05409_1 or QQR05412_1 | -
rxn05340_c0: (3R)-3-Hydroxydodecanoyl-[acyl-carrier-protein]:NADP+ oxidoreductase | NADP + D-3-Hydroxydodecanoyl-[acp] ⇌ H+ + NADPH + 3-oxododecanoyl-acp | cytosol | 2.3.1.85, 2.3.1.86 | QQR05409_1 or QQR05412_1 | -
rxn05342_c0: (3R)-3-Hydroxytetradecanoyl-[acyl-carrier-protein]:NADP+ oxidoreductase | NADP + HMA ⇌ H+ + NADPH + 3-oxotetradecanoyl-acp | cytosol | 2.3.1.85, 2.3.1.86 | QQR05409_1 or QQR05412_1 | -
rxn05344_c0: Tetradecanoyl-[acyl-carrier protein]:malonyl-[acyl-carrier-protein] C-acyltransferase (decarboxylating) | H+ + Myristoyl-ACP + Malonyl-acyl-carrierprotein- → CO2 + 3-oxohexadecanoyl-acp + ACP | cytosol | 2.3.1.179, 2.3.1.41 | QQR05408_1 or QQR05409_1 or QQR05412_1 | -
rxn05346_c0: butyryl-[acyl-carrier protein]:malonyl-[acyl-carrier-protein] C-acyltransferase (decarboxylating) | H+ + Butyryl-ACP + Malonyl-acyl-carrierprotein- → CO2 + 3-Oxohexanoyl-[acp] + ACP | cytosol | 2.3.1.179, 2.3.1.41 | QQR05408_1 or QQR05409_1 or QQR05412_1 | -
rxn05348_c0: Decanoyl-[acyl-carrier protein]:malonyl-[acyl-carrier-protein] C-acyltransferase (decarboxylating) | H+ + Decanoyl-ACP + Malonyl-acyl-carrierprotein- → CO2 + 3-oxododecanoyl-acp + ACP | cytosol | 2.3.1.179, 2.3.1.41 | QQR05408_1 or QQR05409_1 or QQR05412_1 | -
rxn05355_c0: Dodecanoyl-[acyl-carrier protein]: malonyl-CoA C-acyltransferase(decarboxylating, oxoacyl- and enoyl-reducing and thioester-hydrolysing) | H+ + NADPH + (2E)-Dodecenoyl-[acp] → NADP + Dodecanoyl-ACP | cytosol | 2.3.1.86, 2.3.1.85 | QQR05409_1 or QQR05411_1 | -
rxn05345_c0: dodecanoyl-[acyl-carrier-protein]:malonyl-[acyl-carrier-protein] C-acyltransferase (decarboxylating) | H+ + Dodecanoyl-ACP + Malonyl-acyl-carrierprotein- → CO2 + 3-oxotetradecanoyl-acp + ACP | cytosol | 2.3.1.179, 2.3.1.41 | QQR05408_1 or QQR05409_1 or QQR05412_1 | -
rxn05995_c0: Acyl-[acyl-carrier protein]:NADP+ oxidoreductase (A-specific) | H+ + NADPH + trans-2,3-Dehydroacyl-[acyl-carrier protein] → NADP + Acyl-[acyl-carrier protein] | cytosol | 1.3.1.10, 1.3.1.104, 1.3.1.39 | QQR05411_1 | -
rxn06698_c0: (3R)-3-Hydroxypalmitoyl-[acyl-carrier protein] hydro-lyase | R-3-hydroxypalmitoyl-acyl-carrierprotein- ⇌ H2O + 2-Hexadecenoyl-[acyl-carrier protein] | cytosol | 4.2.1.59, 4.2.1.58, 4.2.1.60, 4.2.1.61 | - | -
rxn07997_c0: 3-oxoacyl-[acyl-carrier-protein] synthase (n-C12:1) | H+ + Malonyl-acyl-carrierprotein- + cis-dec-3-enoyl-[acyl-carrier protein] → CO2 + ACP + 3-oxo-cis-dodec-5-enoyl-[acyl-carrier protein] | cytosol | 2.3.1.179, 2.3.1.41 | QQR05408_1 | -
rxn07987_c0: 3-oxoacyl-[acyl-carrier-protein] reductase (n-C12:1) | H+ + NADPH + 3-oxo-cis-dodec-5-enoyl-[acyl-carrier protein] ⇌ NADP + (R)-3-hydroxy-cis-dodec-5-enoyl-[acyl-carrier protein] | cytosol | 1.1.1.100 | QQR05409_1 | -
rxn07976_c0: 3-hydroxyacyl-[acyl-carrier-protein] dehydratase (n-C12:1) | (R)-3-hydroxy-cis-dodec-5-enoyl-[acyl-carrier protein] → H2O + trans-3-cis-5-dodecenoyl-[acyl-carrier protein] | cytosol | 4.2.1.59, 4.2.1.58, 4.2.1.60, 4.2.1.61 | - | -
rxn07998_c0: 3-oxoacyl-[acyl-carrier-protein] synthase (n-C14:1) | H+ + Malonyl-acyl-carrierprotein- + cis-dodec-5-enoyl-[acyl-carrier protein] → CO2 + ACP + 3-oxo-cis-myristol-7-eoyl-[acyl-carrier protein] | cytosol | 2.3.1.179, 2.3.1.41 | QQR05408_1 | -
rxn07989_c0: 3-oxoacyl-[acyl-carrier-protein] reductase (n-C14:1) | H+ + NADPH + 3-oxo-cis-myristol-7-eoyl-[acyl-carrier protein] ⇌ NADP + (R)-3-hydroxy-cis-myristol-7-eoyl-[acyl-carrier protein] | cytosol | 1.1.1.100 | QQR05409_1 | -
rxn07977_c0: 3-hydroxyacyl-[acyl-carrier-protein] dehydratase (n-C14:1) | (R)-3-hydroxy-cis-myristol-7-eoyl-[acyl-carrier protein] → H2O + trans-3-cis-7-myristoleoyl-[acyl-carrier protein] | cytosol | 4.2.1.59, 4.2.1.58, 4.2.1.60, 4.2.1.61 | - | -
rxn08000_c0: 3-oxoacyl-[acyl-carrier-protein] synthase (n-C16:1) | H+ + Malonyl-acyl-carrierprotein- + Tetradecenoyl-ACP → CO2 + ACP + 3-oxo-cis-palm-9-eoyl-[acyl-carrier protein] | cytosol | 2.3.1.179, 2.3.1.41 | QQR05408_1 | -
rxn07991_c0: 3-oxoacyl-[acyl-carrier-protein] reductase (n-C16:1) | H+ + NADPH + 3-oxo-cis-palm-9-eoyl-[acyl-carrier protein] ⇌ NADP + (R)-3-hydroxy-cis-palm-9-eoyl-[acyl-carrier protein] | cytosol | 1.1.1.100 | QQR05409_1 | -
rxn07978_c0: 3-hydroxyacyl-[acyl-carrier-protein] dehydratase (n-C16:1) | (R)-3-hydroxy-cis-palm-9-eoyl-[acyl-carrier protein] → H2O + trans-3-cis-9-palmitoleoyl-[acyl-carrier protein] | cytosol | 4.2.1.59, 4.2.1.58, 4.2.1.60, 4.2.1.61 | - | -
rxn08002_c0: 3-oxoacyl-[acyl-carrier-protein] synthase (n-C18:1) | H+ + Malonyl-acyl-carrierprotein- + Hexadecenoyl-ACP → CO2 + ACP + 3-oxo-cis-vacc-11-enoyl-[acyl-carrier protein] | cytosol | 2.3.1.179, 2.3.1.41 | QQR05408_1 | -
rxn07993_c0: 3-oxoacyl-[acyl-carrier-protein] reductase (n-C18:1) | H+ + NADPH + 3-oxo-cis-vacc-11-enoyl-[acyl-carrier protein] ⇌ NADP + (R)-3-hydroxy-cis-vacc-11-enoyl-[acyl-carrier protein] | cytosol | 1.1.1.100 | QQR05409_1 | -
rxn07980_c0: 3-hydroxyacyl-[acyl-carrier-protein] dehydratase (n-C18:1) | (R)-3-hydroxy-cis-vacc-11-enoyl-[acyl-carrier protein] → H2O + trans-3-cis-11-vacceoyl-[acyl-carrier protein] | cytosol | 4.2.1.59, 4.2.1.58, 4.2.1.60, 4.2.1.61 | - | -
rxn13667_c0: b-ketoacyl synthetase (Iso-C14:0) | 12 H+ + 8 NADPH + 4 Malonyl-acyl-carrierprotein- + Iso-C6:0 ACP → 4 H2O + 4 CO2 + 8 NADP + 4 ACP + Iso-C14:0 ACP | cytosol | 2.3.1.179, 2.3.1.41 | QQR05408_1 | -
rxn13668_c0: b-ketoacyl synthetase (Iso-C15:0) | 12 H+ + 8 NADPH + 4 Malonyl-acyl-carrierprotein- + Iso-C7:0 ACP → 4 H2O + 4 CO2 + 8 NADP + 4 ACP + iso-C15:0 ACP | cytosol | 2.3.1.179, 2.3.1.41 | QQR05408_1 | -
rxn13669_c0: b-ketoacyl synthetase (C15:0) | 15 H+ + 10 NADPH + 5 Malonyl-acyl-carrierprotein- + Fatty Acid (n-C5:0 ACP) → 5 H2O + 5 CO2 + 10 NADP + 5 ACP + pentadecanoyl-ACP (n-C15:0ACP) | cytosol | 2.3.1.179, 2.3.1.41 | QQR05408_1 | -
rxn13671_c0: b-ketoacyl synthetase (Iso-C16:0) | 15 H+ + 10 NADPH + 5 Malonyl-acyl-carrierprotein- + Iso-C6:0 ACP → 5 H2O + 5 CO2 + 10 NADP + 5 ACP + Iso-C16:0 ACP | cytosol | 2.3.1.179, 2.3.1.41 | QQR05408_1 | -
rxn13673_c0: b-ketoacyl synthetase (C17:0) | 18 H+ + 12 NADPH + 6 Malonyl-acyl-carrierprotein- + Fatty Acid (n-C5:0 ACP) → 6 H2O + 6 CO2 + 12 NADP + 6 ACP + heptadecanoyl-ACP (n-C17:0ACP) | cytosol | 2.3.1.179, 2.3.1.41 | QQR05408_1 | -
rxn27984_c0: MALONYL-ACPDECARBOX-RXN | H+ + Malonyl-acyl-carrierprotein- → CO2 + Acetyl-ACP | cytosol | 2.3.1.179, 2.3.1.41 | QQR05408_1 | -
rxn05347_c0: Acyl-[acyl-carrier-protein]:malonyl-[acyl-carrier-protein] C-acyltransferase (decarboxylating) | H+ + Malonyl-acyl-carrierprotein- + Acetyl-ACP → CO2 + Acetoacetyl-ACP + ACP | cytosol | 2.3.1.179, 2.3.1.41 | QQR05408_1 or QQR05409_1 or QQR05412_1 | -